ecoli_ed1a (areias03/areias03.github.io): Transport, Inner Membrane (part 1 of 3)
Organism: an organism or community that the file does not name
350 reactions and 314 genes.
The model file names no subsystems; reactions are grouped by the subsystem or pathway that their identifiers have in BiGG, VMH, KEGG or MetaCyc, so a group may be only a fragment of its pathway.

1. 1,2 diacylglycerol transport via flipping (periplasm to cytoplasm, n-C14:0)
   1,2-Diacyl-sn-glycerol (ditetradecanoyl, n-C14:0) [periplasm] → 1,2-Diacyl-sn-glycerol (ditetradecanoyl, n-C14:0) [cytosol]

2. 1,2 diacylglycerol transport via flipping (periplasm to cytoplasm, n-C16:0)
   1,2-Diacyl-sn-glycerol (dihexadecanoyl, n-C16:0) [periplasm] → 1,2-Diacyl-sn-glycerol (dihexadecanoyl, n-C16:0) [cytosol]

3. 1,2 diacylglycerol transport via flipping (periplasm to cytoplasm, n-C18:0)
   1,2-Diacyl-sn-glycerol (dioctadecanoyl, n-C18:0) [periplasm] → 1,2-Diacyl-sn-glycerol (dioctadecanoyl, n-C18:0) [cytosol]

4. 1,2 diacylglycerol transport via flipping (periplasm to cytoplasm, n-C18:1)
   1,2-Diacyl-sn-glycerol (dioctadec-11-enoyl, n-C18:1) [periplasm] → 1,2-Diacyl-sn-glycerol (dioctadec-11-enoyl, n-C18:1) [cytosol]

5. 1,4-alpha-D-glucan transport via ABC system (periplasm)
   1,4-alpha-D-glucan [periplasm] + ATP [cytosol] + H2O [cytosol] → 1,4-alpha-D-glucan [cytosol] + ADP [cytosol] + H+ [cytosol] + Phosphate [cytosol]
   Genes: (WP_000078835.1 and WP_001252071.1) or (WP_000695389.1 and WP_001252071.1 and WP_001314343.1 and WP_012601826.1)

6. 2,3-diaminopropionate transport in via proton symport
   2,3-diaminopropionate [periplasm] + H+ [periplasm] → 2,3-diaminopropionate [cytosol] + H+ [cytosol]

7. 2 5 diketo D gluconate transport via proton symport  reversible  periplasm
   2,5-diketo-D-gluconate [periplasm] + H+ [periplasm] → 2,5-diketo-D-gluconate [cytosol] + H+ [cytosol]

8. 2-Acyl-sn-glycero-3-phosphatidate (n-C12:0) transporter via facilitated diffusion (periplasm)
   2-dodecanoyl-sn-glycerol 3-phosphate [periplasm] → 2-dodecanoyl-sn-glycerol 3-phosphate [cytosol]
   Genes: WP_000004601.1

9. 2-Acyl-sn-glycero-3-phosphatidate (n-C14:1) transporter via facilitated diffusion (periplasm)
   2-tetradec-7-enoyl-sn-glycerol 3-phosphate [periplasm] → 2-tetradec-7-enoyl-sn-glycerol 3-phosphate [cytosol]
   Genes: WP_000004601.1

10. 2-Acyl-sn-glycero-3-phosphatidate (n-C16:1) transporter via facilitated diffusion (periplasm)
   2-hexadec-9-enoyl-sn-glycerol 3-phosphate [periplasm] → 2-hexadec-9-enoyl-sn-glycerol 3-phosphate [cytosol]
   Genes: WP_000004601.1

11. 2-Acyl-sn-glycero-3-phosphoethanolamine (n-C12:0) transporter via facilitated diffusion (periplasm)
   2-Acyl-sn-glycero-3-phosphoethanolamine (n-C12:0) [periplasm] → 2-Acyl-sn-glycero-3-phosphoethanolamine (n-C12:0) [cytosol]
   Genes: WP_000004601.1

12. 2-Acyl-sn-glycero-3-phosphoethanolamine (n-C14:0) transporter via facilitated diffusion (periplasm)
   2-Acyl-sn-glycero-3-phosphoethanolamine (n-C14:0) [periplasm] → 2-Acyl-sn-glycero-3-phosphoethanolamine (n-C14:0) [cytosol]
   Genes: WP_000004601.1

13. 2-Acyl-sn-glycero-3-phosphoethanolamine (n-C14:1) transporter via facilitated diffusion (periplasm)
   2-Acyl-sn-glycero-3-phosphoethanolamine (n-C14:1) [periplasm] → 2-Acyl-sn-glycero-3-phosphoethanolamine (n-C14:1) [cytosol]
   Genes: WP_000004601.1

14. 2-Acyl-sn-glycero-3-phosphoethanolamine (n-C16:0) transporter via facilitated diffusion (periplasm)
   2-Acyl-sn-glycero-3-phosphoethanolamine (n-C16:0) [periplasm] → 2-Acyl-sn-glycero-3-phosphoethanolamine (n-C16:0) [cytosol]
   Genes: WP_000004601.1

15. 2-Acyl-sn-glycero-3-phosphoethanolamine (n-C16:1) transporter via facilitated diffusion (periplasm)
   2-Acyl-sn-glycero-3-phosphoethanolamine (n-C16:1) [periplasm] → 2-Acyl-sn-glycero-3-phosphoethanolamine (n-C16:1) [cytosol]
   Genes: WP_000004601.1

16. 2-Acyl-sn-glycero-3-phosphoethanolamine (n-C18:0) transporter via facilitated diffusion (periplasm)
   2-Acyl-sn-glycero-3-phosphoethanolamine (n-C18:0) [periplasm] → 2-Acyl-sn-glycero-3-phosphoethanolamine (n-C18:0) [cytosol]
   Genes: WP_000004601.1

17. 2-Acyl-sn-glycero-3-phosphoethanolamine (n-C18:1) transporter via facilitated diffusion (periplasm)
   2-Acyl-sn-glycero-3-phosphoethanolamine (n-C18:1) [periplasm] → 2-Acyl-sn-glycero-3-phosphoethanolamine (n-C18:1) [cytosol]
   Genes: WP_000004601.1

18. 2-Acyl-sn-glycero-3-phosphoglycerol (n-C12:0) transporter via facilitated diffusion (periplasm)
   2-Acyl-sn-glycero-3-phosphoglycerol (n-C12:0) [periplasm] → 2-Acyl-sn-glycero-3-phosphoglycerol (n-C12:0) [cytosol]
   Genes: WP_000004601.1

19. 2-Acyl-sn-glycero-3-phosphoglycerol (n-C14:0) transporter via facilitated diffusion (periplasm)
   2-Acyl-sn-glycero-3-phosphoglycerol (n-C14:0) [periplasm] → 2-Acyl-sn-glycero-3-phosphoglycerol (n-C14:0) [cytosol]
   Genes: WP_000004601.1

20. 2-Acyl-sn-glycero-3-phosphoglycerol (n-C14:1) transporter via facilitated diffusion (periplasm)
   2-Acyl-sn-glycero-3-phosphoglycerol (n-C14:1) [periplasm] → 2-Acyl-sn-glycero-3-phosphoglycerol (n-C14:1) [cytosol]
   Genes: WP_000004601.1

21. 2-Acyl-sn-glycero-3-phosphoglycerol (n-C16:0) transporter via facilitated diffusion (periplasm)
   2-Acyl-sn-glycero-3-phosphoglycerol (n-C16:0) [periplasm] → 2-Acyl-sn-glycero-3-phosphoglycerol (n-C16:0) [cytosol]
   Genes: WP_000004601.1

22. 2-Acyl-sn-glycero-3-phosphoglycerol (n-C16:1) transporter via facilitated diffusion (periplasm)
   2-Acyl-sn-glycero-3-phosphoglycerol (n-C16:1) [periplasm] → 2-Acyl-sn-glycero-3-phosphoglycerol (n-C16:1) [cytosol]
   Genes: WP_000004601.1

23. 2-Acyl-sn-glycero-3-phosphoglycerol (n-C18:0) transporter via facilitated diffusion (periplasm)
   2-Acyl-sn-glycero-3-phosphoglycerol (n-C18:0) [periplasm] → 2-Acyl-sn-glycero-3-phosphoglycerol (n-C18:0) [cytosol]
   Genes: WP_000004601.1

24. 2-Acyl-sn-glycero-3-phosphoglycerol (n-C18:1) transporter via facilitated diffusion (periplasm)
   2-Acyl-sn-glycero-3-phosphoglycerol (n-C18:1) [periplasm] → 2-Acyl-sn-glycero-3-phosphoglycerol (n-C18:1) [cytosol]
   Genes: WP_000004601.1

25. 4-hydroxy-L-threonine transport
   4-Hydroxy-L-threonine [periplasm] + H+ [periplasm] → 4-Hydroxy-L-threonine [cytosol] + H+ [cytosol]
   Genes: WP_000107720.1

26. Acetoacetate transport via proton symport  (periplasm)
   Acetoacetate [periplasm] + H+ [periplasm] → Acetoacetate [cytosol] + H+ [cytosol]
   Genes: WP_000580278.1

27. Acetaldehyde reversible transport (periplasm)
   Acetaldehyde [periplasm] ⇌ Acetaldehyde [cytosol]
   Genes: none (spontaneous)

28. N-Acetyl-D-glucosamine transport via PEP:Pyr PTS  (periplasm)
   N-Acetyl-D-glucosamine [periplasm] + Phosphoenolpyruvate [cytosol] → N-Acetyl-D-glucosamine 6-phosphate [cytosol] + Pyruvate [cytosol]
   Genes: WP_000487600.1 or (WP_000487600.1 and WP_000623142.1) or (WP_000475719.1 and WP_000487600.1 and WP_000522247.1) or (WP_000487600.1 and WP_000623142.1 and WP_001023115.1) or (WP_000475719.1 and WP_000487600.1 and WP_000522247.1 and WP_000623142.1)

29. N-acetyl-D-mannosamine transport via PTS  (periplasm)
   N-Acetyl-D-mannosamine [periplasm] + Phosphoenolpyruvate [cytosol] → N-Acetyl-D-mannosamine 6-phosphate [cytosol] + Pyruvate [cytosol]
   Genes: (WP_000406332.1 and WP_000437896.1 and WP_000487600.1 and WP_001027853.1) or (WP_000150552.1 and WP_000228655.1 and WP_000406926.1 and WP_000487600.1 and WP_000623142.1)

30. N-acetylmuramate transport via PEP:Pyr PTS (periplasm)
   N-Acetylmuramate [periplasm] + Phosphoenolpyruvate [cytosol] → N-acetylmuramate 6-phosphate [cytosol] + Pyruvate [cytosol]
   Genes: (WP_000487600.1 and WP_000522247.1 and WP_000623142.1) or (WP_000487600.1 and WP_000522247.1 and WP_000623142.1 and WP_001040454.1)

31. N-acetylneuraminate proton symport (periplasm)
   N-Acetylneuraminate [periplasm] + H+ [periplasm] → N-Acetylneuraminate [cytosol] + H+ [cytosol]
   Genes: WP_000108474.1 or WP_000376547.1

32. Citrate transport via sodium symport  periplasm
   Cis-Aconitate [periplasm] + Sodium [periplasm] → Cis-Aconitate [cytosol] + Sodium [cytosol]
   Genes: WP_000463029.1 and WP_000589804.1

33. Cisaconitate transport periplasm
   Cis-Aconitate [periplasm] → Cis-Aconitate [cytosol]
   Genes: WP_000463029.1 and WP_000589804.1

34. O-Acetyl-L-serine export via facilitated transport
   O-Acetyl-L-serine [cytosol] → O-Acetyl-L-serine [periplasm]
   Genes: WP_000087205.1 or WP_000189228.1 or WP_001212226.1

35. Acetate reversible transport via proton symport (periplasm)
   Acetate [periplasm] + H+ [periplasm] → Acetate [cytosol] + H+ [cytosol]
   Genes: WP_000528533.1

36. Na+/Acetate symport (periplasm)
   Acetate [periplasm] + Sodium [periplasm] → Acetate [cytosol] + Sodium [cytosol]
   Genes: WP_000832549.1

37. Adenine transport via proton symport (reversible) (periplasm)
   Adenine [periplasm] + H+ [periplasm] → Adenine [cytosol] + H+ [cytosol]
   Genes: WP_000082693.1 or WP_012601796.1 or WP_012601799.1

38. Adenosine transport in via proton symport (periplasm)
   Adenosine [periplasm] + H+ [periplasm] → Adenosine [cytosol] + H+ [cytosol]
   Genes: WP_001298251.1 or WP_012601653.1

39. AEP transport via ABC system periplasm
   2-Aminoethylphosphonate [periplasm] + ATP [cytosol] + H2O [cytosol] → 2-Aminoethylphosphonate [cytosol] + ADP [cytosol] + H+ [cytosol] + Phosphate [cytosol]
   Genes: WP_001296658.1 or (WP_000078835.1 and WP_000084156.1 and WP_000783757.1)

40. 2-oxoglutarate reversible transport via symport (periplasm)
   2-Oxoglutarate [periplasm] + H+ [periplasm] → 2-Oxoglutarate [cytosol] + H+ [cytosol]
   Genes: WP_001443088.1

41. D-alanyl-D-alanine (DalaDala) transport via ABC system (periplasm)
   D-Alanyl-D-alanine [periplasm] + ATP [cytosol] + H2O [cytosol] → ADP [cytosol] + D-Alanyl-D-alanine [cytosol] + H+ [cytosol] + Phosphate [cytosol]
   Genes: (WP_000117651.1 and WP_000592279.1 and WP_001131977.1) or (WP_000156926.1 and WP_000592279.1 and WP_001131977.1) or (WP_000117651.1 and WP_000132445.1 and WP_000573407.1 and WP_001146163.1) or (WP_000117651.1 and WP_000156926.1 and WP_000592279.1 and WP_001131977.1) or (WP_000132445.1 and WP_000573407.1 and WP_001146163.1 and WP_001250202.1) or (WP_000084677.1 and WP_000103580.1 and WP_000938859.1 and WP_001196477.1 and WP_001222871.1) or (WP_000117651.1 and WP_000132445.1 and WP_000573407.1 and WP_001146163.1 and WP_001250202.1)

42. D-allose transport via ABC system (periplasm)
   D-Allose [periplasm] + ATP [cytosol] + H2O [cytosol] → ADP [cytosol] + D-Allose [cytosol] + H+ [cytosol] + Phosphate [cytosol]
   Genes: WP_000235245.1 and WP_000507104.1 and WP_012601832.1

43. Arbutin transport via PEP:Pyr PTS (periplasm)
   Arbutin [periplasm] + Phosphoenolpyruvate [cytosol] → Arbutin 6-phosphate [cytosol] + Pyruvate [cytosol]
   Genes: (WP_000487600.1 and WP_000623142.1) or (WP_000137327.1 and WP_000487600.1 and WP_000623142.1) or (WP_000487600.1 and WP_000623142.1 and WP_280105728.1)

44. L-ascorbate transport via PEP:Pyr PTS (periplasm)
   L-Ascorbate [periplasm] + Phosphoenolpyruvate [cytosol] → L-ascorbate-6-phosphate [cytosol] + Pyruvate [cytosol]
   Genes: (WP_000218362.1 and WP_000404886.1 and WP_000487600.1 and WP_000623142.1) or (WP_000218362.1 and WP_000487600.1 and WP_000623142.1 and WP_000776505.1) or (WP_000218362.1 and WP_000404886.1 and WP_000487600.1 and WP_000623142.1 and WP_000776505.1)

45. L-asparagine reversible transport via proton symport (periplasm)
   L-Asparagine [periplasm] + H+ [periplasm] → L-Asparagine [cytosol] + H+ [cytosol]
   Genes: WP_001490043.1

46. Arsenate reversible transport via symport (periplasm)
   Arsenate [periplasm] + H+ [periplasm] → Arsenate [cytosol] + H+ [cytosol]

47. L-aspartate transport via ABC system (periplasm), EC 3.6.3.21
   L-Aspartate [periplasm] + ATP [cytosol] + H2O [cytosol] → ADP [cytosol] + L-Aspartate [cytosol] + H+ [cytosol] + Phosphate [cytosol]
   Genes: (WP_000020941.1 and WP_000272824.1 and WP_001467918.1) or (WP_000020941.1 and WP_000272824.1 and WP_000631388.1 and WP_001467918.1) or (WP_000078329.1 and WP_000738586.1 and WP_012601770.1 and WP_012601771.1)

48. L-aspartate uptake via facillitated diffusion
   L-Aspartate [periplasm] ⇌ L-Aspartate [cytosol]
   Genes: WP_001033350.1

49. Succinate:aspartate antiporter (periplasm)
   L-Aspartate [periplasm] + Succinate [cytosol] ⇌ L-Aspartate [cytosol] + Succinate [periplasm]
   Genes: WP_000899522.1 or WP_000955057.1 or WP_000961959.1

50. Succinate transport via diffusion in (periplasm)
   Succinate [periplasm] ⇌ Succinate [cytosol]
   Genes: WP_001033350.1

51. Citrate transport via succinate antiport (periplasm)
   Citrate [periplasm] + Succinate [cytosol] → Citrate [cytosol] + Succinate [periplasm]
   Genes: WP_000050338.1

52. Succinate transport via proton symport (2 H) (periplasm)
   2 H+ [periplasm] + Succinate [periplasm] → 2 H+ [cytosol] + Succinate [cytosol]
   Genes: WP_000528533.1 or WP_000858214.1

53. Succinate:fumarate antiporter (periplasm)
   Fumarate [periplasm] + Succinate [cytosol] ⇌ Fumarate [cytosol] + Succinate [periplasm]
   Genes: WP_000899522.1 or WP_000955057.1 or WP_000961959.1

54. Fumarate transport via diffusion in (periplasm)
   Fumarate [periplasm] ⇌ Fumarate [cytosol]
   Genes: WP_001033350.1

55. Succintate transport via proton symport (3 H) (periplasm)
   3 H+ [periplasm] + Succinate [periplasm] → 3 H+ [cytosol] + Succinate [cytosol]
   Genes: WP_000899522.1 or WP_000961959.1

56. Succinate:malate antiporter (periplasm)
   L-Malate [periplasm] + Succinate [cytosol] ⇌ L-Malate [cytosol] + Succinate [periplasm]
   Genes: WP_000899522.1 or WP_000955057.1 or WP_000961959.1

57. Succinate:D-tartrate antiporter (periplasm)
   Succinate [cytosol] + D-tartrate [periplasm] ⇌ Succinate [periplasm] + D-tartrate [cytosol]
   Genes: WP_000899522.1

58. Tartrate/succinate antiporter (periplasm)
   Succinate [cytosol] + L-tartrate [periplasm] ⇌ Succinate [periplasm] + L-tartrate [cytosol]
   Genes: WP_000804953.1

59. Aspartate transport via proton symport (2 H) (periplasm)
   L-Aspartate [periplasm] + 2 H+ [periplasm] → L-Aspartate [cytosol] + 2 H+ [cytosol]
   Genes: WP_000858214.1

60. L-asparate transport via proton symport (3 H) (periplasm)
   L-Aspartate [periplasm] + 3 H+ [periplasm] → L-Aspartate [cytosol] + 3 H+ [cytosol]
   Genes: WP_000899522.1 or WP_000961959.1

61. L-aspartate transport in via proton symport (periplasm)
   L-Aspartate [periplasm] + H+ [periplasm] → L-Aspartate [cytosol] + H+ [cytosol]
   Genes: WP_000789583.1

62. Beta-alanine transport in via proton symport (periplasm)
   Beta-Alanine [periplasm] + H+ [periplasm] → Beta-Alanine [cytosol] + H+ [cytosol]
   Genes: WP_000228373.1 or WP_000774733.1

63. Butanesulfonate transport via ABC system (periplasm)
   ATP [cytosol] + Butanesulfonate [periplasm] + H2O [cytosol] → ADP [cytosol] + Butanesulfonate [cytosol] + H+ [cytosol] + Phosphate [cytosol]
   Genes: WP_001226260.1 or WP_012601405.1 or (WP_001090489.1 and WP_001226260.1) or (WP_001226260.1 and WP_012601405.1) or (WP_000114575.1 and WP_000939358.1 and WP_001018401.1) or (WP_001090489.1 and WP_001226260.1 and WP_012601405.1)

64. Butyrate transport via proton symport, reversible (periplasm)
   Butyrate (n-C4:0) [periplasm] + H+ [periplasm] → Butyrate (n-C4:0) [cytosol] + H+ [cytosol]
   Genes: WP_000580278.1

65. Benzoate transport in via proton symport (periplasm)
   Benzoate [periplasm] + H+ [periplasm] → Benzoate [cytosol] + H+ [cytosol]
   Genes: WP_000147679.1

66. Cellobiose transport via PEPPyr PTS
   Cellobiose [extracellular space] + Phosphoenolpyruvate [cytosol] → 6-Phospho-beta-D-glucosyl-(1,4)-D-glucose [cytosol] + Pyruvate [cytosol]
   Genes: WP_001185150.1 or (WP_000216793.1 and WP_000955864.1) or (WP_000487600.1 and WP_000623142.1) or (WP_000073030.1 and WP_000412169.1 and WP_000487600.1 and WP_000623142.1 and WP_000968925.1)

67. L-Cysteinylglycine (Cys-Gly) transport via ABC system (periplasm)
   ATP [cytosol] + Cys Gly [periplasm] + H2O [cytosol] → ADP [cytosol] + Cys Gly [cytosol] + H+ [cytosol] + Phosphate [cytosol]
   Genes: (WP_000117651.1 and WP_000132445.1 and WP_000573407.1 and WP_001146163.1) or (WP_000132445.1 and WP_000573407.1 and WP_001146163.1 and WP_001250202.1) or (WP_000084677.1 and WP_000103580.1 and WP_000938859.1 and WP_001196477.1 and WP_001222871.1) or (WP_000117651.1 and WP_000132445.1 and WP_000573407.1 and WP_001146163.1 and WP_001250202.1)

68. Chitobiose transport via PEP:Pyr PTS (periplasm)
   N,N'-diacetylchitobiose [periplasm] + Phosphoenolpyruvate [cytosol] → Diacetylchitobiose-6-phosphate [cytosol] + Pyruvate [cytosol]
   Genes: WP_000623142.1 or (WP_000073030.1 and WP_000412169.1 and WP_000487600.1 and WP_000623142.1 and WP_000968925.1)

69. Citrate transport via sodium symport  periplasm
   Citrate [periplasm] + Sodium [periplasm] → Citrate [cytosol] + Sodium [cytosol]
   Genes: WP_000463029.1 and WP_000589804.1

70. Citrate proton symport periplasm
   Citrate [periplasm] + H+ [periplasm] → Citrate [cytosol] + H+ [cytosol]
   Genes: WP_000125464.1

71. Citrate transport periplasm
   Citrate [periplasm] → Citrate [cytosol]
   Genes: WP_000463029.1 and WP_000589804.1

72. Chloramphenicol transport via diffusion  periplasm to cytosol
   Chloramphenicol [periplasm] → Chloramphenicol [cytosol]

73. CO2 transporter via diffusion (periplasm)
   CO2 [periplasm] ⇌ CO2 [cytosol]
   Genes: none (spontaneous)

74. L-carnitine transport via ABC system (periplasm)
   ATP [cytosol] + L-Carnitine [periplasm] + H2O [cytosol] → ADP [cytosol] + L-Carnitine [cytosol] + H+ [cytosol] + Phosphate [cytosol]
   Genes: WP_000985494.1 or (WP_000774978.1 and WP_000985494.1 and WP_001216531.1)

75. L-carnitine outward transport (H+ antiport)
   L-Carnitine [periplasm] + H+ [periplasm] → L-Carnitine [cytosol] + H+ [cytosol]
   Genes: WP_001296659.1

76. Carnitine/butyrobetaine antiporter (periplasm)
   L-Carnitine [periplasm] + Gamma-butyrobetaine [cytosol] → L-Carnitine [cytosol] + Gamma-butyrobetaine [periplasm]
   Genes: WP_000787115.1

77. Chromate transport via ABC system (periplasm)
   ATP [cytosol] + Chromate [periplasm] + H2O [cytosol] → ADP [cytosol] + Chromate [cytosol] + H+ [cytosol] + Phosphate [cytosol]
   Genes: WP_000078835.1

78. Cytosine transport in via proton symport (periplasm)
   Cytosine [periplasm] + H+ [periplasm] → Cytosine [cytosol] + H+ [cytosol]
   Genes: WP_000076252.1

79. Crotonobetaine transport via ABC system (periplasm)
   ATP [cytosol] + Crotonobetaine [periplasm] + H2O [cytosol] → ADP [cytosol] + Crotonobetaine [cytosol] + H+ [cytosol] + Phosphate [cytosol]
   Genes: WP_000985494.1 or (WP_000774978.1 and WP_000985494.1 and WP_001216531.1)

80. Cronobetaine outward transport (H+ antiport)
   Crotonobetaine [periplasm] + H+ [periplasm] ⇌ Crotonobetaine [cytosol] + H+ [cytosol]
   Genes: WP_001296659.1

81. Cyanate transport via proton symport  periplasm
   Hydrogen cyanide [periplasm] + H+ [periplasm] → Hydrogen cyanide [cytosol] + H+ [cytosol]
   Genes: WP_000128458.1

82. D-cysteine uptake via ABC system (periplasm)
   ATP [cytosol] + D-Cysteine [periplasm] + H2O [cytosol] → ADP [cytosol] + D-Cysteine [cytosol] + H+ [cytosol] + Phosphate [cytosol]

83. Cytidine transport in via proton symport (periplasm)
   Cytidine [periplasm] + H+ [periplasm] → Cytidine [cytosol] + H+ [cytosol]
   Genes: WP_012601653.1

84. Deoxyadenosine transport in via proton symport (periplasm)
   Deoxyadenosine [periplasm] + H+ [periplasm] → Deoxyadenosine [cytosol] + H+ [cytosol]
   Genes: WP_001298251.1 or WP_012601653.1

85. D-alanine transport in via proton symport (periplasm)
   D-Alanine [periplasm] + H+ [periplasm] → D-Alanine [cytosol] + H+ [cytosol]
   Genes: WP_000228373.1 or WP_000774733.1

86. M-diaminopimelic acid ABC transport (periplasm)
   Meso-2,6-Diaminoheptanedioate [periplasm] + ATP [cytosol] + H2O [cytosol] → Meso-2,6-Diaminoheptanedioate [cytosol] + ADP [cytosol] + H+ [cytosol] + Phosphate [cytosol]
   Genes: WP_001317901.1

87. Deoxycytidine transport in via proton symport (periplasm)
   Deoxycytidine [periplasm] + H+ [periplasm] → Deoxycytidine [cytosol] + H+ [cytosol]
   Genes: WP_001298251.1 or WP_012601653.1

88. 2-dehydro-3-deoxy-D-gluconate transport via proton symport, reversible (periplasm)
   2-Dehydro-3-deoxy-D-gluconate [periplasm] + H+ [periplasm] → 2-Dehydro-3-deoxy-D-gluconate [cytosol] + H+ [cytosol]
   Genes: WP_001166049.1

89. Deoxyguanosine transport in via proton symport (periplasm)
   Deoxyguanosine [periplasm] + H+ [periplasm] → Deoxyguanosine [cytosol] + H+ [cytosol]
   Genes: WP_001298251.1

90. Deoxyinosine transport in via proton symport (periplasm)
   Deoxyinosine [periplasm] + H+ [periplasm] → Deoxyinosine [cytosol] + H+ [cytosol]
   Genes: WP_001298251.1

91. Deoxy D ribose transport via proton symport periplasm
   Deoxyribose [periplasm] + H+ [periplasm] → Deoxyribose [cytosol] + H+ [cytosol]
   Genes: WP_000998338.1

92. D-serine transport in via proton symport (periplasm)
   H+ [periplasm] + D-Serine [periplasm] → H+ [cytosol] + D-Serine [cytosol]
   Genes: WP_000228373.1 or WP_000774733.1

93. Deoxyuridine transport in via proton symport (periplasm)
   Deoxyuridine [periplasm] + H+ [periplasm] → Deoxyuridine [cytosol] + H+ [cytosol]
   Genes: WP_001298251.1 or WP_012601653.1

94. 1-deoxy-d-xyluose transport
   1-deoxy-D-xylulose [periplasm] + H+ [periplasm] → 1-deoxy-D-xylulose [cytosol] + H+ [cytosol]

95. D-lactate transport via proton symport (periplasm)
   H+ [periplasm] + D-Lactate [periplasm] → H+ [cytosol] + D-Lactate [cytosol]
   Genes: WP_000259280.1 or WP_001297977.1

96. Ethanolamine transport in via proton symport
   Ethanolamine [periplasm] + H+ [periplasm] → Ethanolamine [cytosol] + H+ [cytosol]
   Genes: WP_000512347.1

97. Ethanesulfonate transport via ABC system (periplasm)
   ATP [cytosol] + Ethanesulfonate [periplasm] + H2O [cytosol] → ADP [cytosol] + Ethanesulfonate [cytosol] + H+ [cytosol] + Phosphate [cytosol]
   Genes: WP_001226260.1 or WP_012601405.1 or (WP_001090489.1 and WP_001226260.1) or (WP_001226260.1 and WP_012601405.1) or (WP_001090489.1 and WP_001226260.1 and WP_012601405.1)

98. Ethanol reversible transport via diffusion (periplasm)
   Ethanol [periplasm] ⇌ Ethanol [cytosol]
   Genes: none (spontaneous)

99. Fructose-6-phosphate transport via phosphate antiport (periplasm)
   D-Fructose 6-phosphate [periplasm] + 2 Phosphate [cytosol] → D-Fructose 6-phosphate [cytosol] + 2 Phosphate [periplasm]
   Genes: WP_000879194.1

100. Fatty-acid--CoA ligase (isovalerate transport via vectoral Co-A coupling)
   3-Methylbutanoic acid [periplasm] + ATP [cytosol] + CoA [cytosol] + H+ [periplasm] → AMP [cytosol] + H+ [cytosol] + Isovaleryl-CoA [cytosol] + Diphosphate [cytosol]

101. FAD transporter, periplasm
   FAD [cytosol] → FAD [periplasm]
   Genes: WP_077626131.1

102. Formaldehyde transport via diffusion (periplasm)
   Formaldehyde [periplasm] ⇌ Formaldehyde [cytosol]
   Genes: none (spontaneous)

103. Iron (II) transport via ABC system (GTP) (periplasm)
   Fe2+ [periplasm] + GTP [cytosol] + H2O [cytosol] → Fe2+ [cytosol] + GDP [cytosol] + H+ [cytosol] + Phosphate [cytosol]
   Genes: WP_001350310.1

104. Iron (III) transport via ABC system (GTP) (periplasm)
   Iron (Fe3+) [periplasm] + GTP [cytosol] + H2O [cytosol] → Iron (Fe3+) [cytosol] + GDP [cytosol] + H+ [cytosol] + Phosphate [cytosol]
   Genes: WP_001350310.1

105. Enterochelin transport2 via ABC system periplasm
   ATP [cytosol] + Enterochelin [cytosol] + H2O [cytosol] → ADP [cytosol] + Enterochelin [periplasm] + H+ [cytosol] + Phosphate [cytosol]
   Genes: WP_001298568.1

106. Enterochelin transport (secretion)
   Enterochelin [cytosol] + H+ [periplasm] → Enterochelin [periplasm] + H+ [cytosol]
   Genes: WP_001041781.1

107. FMN transporter, periplasm
   FMN C17H19N4O9P [cytosol] → FMN C17H19N4O9P [periplasm]
   Genes: WP_077626131.1

108. Fructose transport via PEP:Pyr PTS (f6p generating) (periplasm)
   D-Fructose [periplasm] + Phosphoenolpyruvate [cytosol] → D-Fructose 6-phosphate [cytosol] + Pyruvate [cytosol]
   Genes: (WP_000406332.1 and WP_000437896.1 and WP_000487600.1 and WP_001027853.1) or (WP_000150552.1 and WP_000228655.1 and WP_000406926.1 and WP_000487600.1 and WP_000623142.1)

109. D-fructose transport via PEP:Pyr PTS (periplasm)
   D-Fructose [periplasm] + Phosphoenolpyruvate [cytosol] → D-Fructose 1-phosphate [cytosol] + Pyruvate [cytosol]
   Genes: (WP_000487600.1 and WP_000662199.1) or (WP_000662199.1 and WP_000957929.1) or (WP_000487600.1 and WP_000623142.1 and WP_000662199.1) or (WP_000487246.1 and WP_000487600.1 and WP_000623142.1 and WP_000854454.1)

110. L-fucose transport via proton symport (periplasm)
   L-Fucose [periplasm] + H+ [periplasm] → L-Fucose [cytosol] + H+ [cytosol]
   Genes: WP_000528587.1

111. Fumarate transport via proton symport (2 H) (periplasm)
   Fumarate [periplasm] + 2 H+ [periplasm] → Fumarate [cytosol] + 2 H+ [cytosol]
   Genes: WP_000858214.1

112. Fumarate transport via proton symport (3 H) (periplasm)
   Fumarate [periplasm] + 3 H+ [periplasm] → Fumarate [cytosol] + 3 H+ [cytosol]
   Genes: WP_000899522.1 or WP_000955057.1 or WP_000961959.1

113. Sn-glycerol-3-phosphocholine transport via ABC system (periplasm)
   ATP [cytosol] + Sn-Glycero-3-phosphocholine [periplasm] + H2O [cytosol] → ADP [cytosol] + Sn-Glycero-3-phosphocholine [cytosol] + H+ [cytosol] + Phosphate [cytosol]
   Genes: (WP_000078835.1 and WP_001080777.1) or (WP_000099282.1 and WP_000803580.1 and WP_000907827.1) or (WP_000099282.1 and WP_000572183.1 and WP_000803580.1 and WP_000907827.1)

114. Sn-glycerol-3-phosphoethanolamine transport via ABC system (periplasm)
   ATP [cytosol] + Sn-Glycero-3-phosphoethanolamine [periplasm] + H2O [cytosol] → ADP [cytosol] + Sn-Glycero-3-phosphoethanolamine [cytosol] + H+ [cytosol] + Phosphate [cytosol]
   Genes: (WP_000078835.1 and WP_001080777.1) or (WP_000099282.1 and WP_000803580.1 and WP_000907827.1) or (WP_000099282.1 and WP_000572183.1 and WP_000803580.1 and WP_000907827.1)

115. Sn-glycerol-3-phosphoglycerol transport via ABC system (periplasm)
   ATP [cytosol] + Glycerophosphoglycerol [periplasm] + H2O [cytosol] → ADP [cytosol] + Glycerophosphoglycerol [cytosol] + H+ [cytosol] + Phosphate [cytosol]
   Genes: (WP_000078835.1 and WP_001080777.1) or (WP_000099282.1 and WP_000803580.1 and WP_000907827.1) or (WP_000099282.1 and WP_000572183.1 and WP_000803580.1 and WP_000907827.1)

116. Sn-glycerol-3-phosphoethanolamine transport via ABC system (periplasm)
   ATP [cytosol] + Sn-Glycero-3-phospho-1-inositol [periplasm] + H2O [cytosol] → ADP [cytosol] + Sn-Glycero-3-phospho-1-inositol [cytosol] + H+ [cytosol] + Phosphate [cytosol]
   Genes: (WP_000078835.1 and WP_001080777.1) or (WP_000099282.1 and WP_000803580.1 and WP_000907827.1) or (WP_000099282.1 and WP_000572183.1 and WP_000803580.1 and WP_000907827.1)

117. Sn-glycerol-3-phosphoserine transport via ABC system (periplasm)
   ATP [cytosol] + Glycerophosphoserine [periplasm] + H2O [cytosol] → ADP [cytosol] + Glycerophosphoserine [cytosol] + H+ [cytosol] + Phosphate [cytosol]
   Genes: (WP_000078835.1 and WP_001080777.1) or (WP_000099282.1 and WP_000803580.1 and WP_000907827.1) or (WP_000099282.1 and WP_000572183.1 and WP_000803580.1 and WP_000907827.1)

118. Glucose-6-phosphate transport via phosphate antiport (periplasm)
   D-Glucose 6-phosphate [periplasm] + 2 Phosphate [cytosol] → D-Glucose 6-phosphate [cytosol] + 2 Phosphate [periplasm]
   Genes: WP_000879194.1

119. L-galactonate transport via proton symport (periplasm)
   L-Galactonate [periplasm] + H+ [periplasm] → L-Galactonate [cytosol] + H+ [cytosol]
   Genes: WP_000382186.1

120. D-galactonate transport via proton symport (periplasm)
   D-Galactonate [periplasm] + H+ [periplasm] → D-Galactonate [cytosol] + H+ [cytosol]
   Genes: WP_000253469.1